Cardiolipin Biosynthesis CL(13:0/13:0/i-17:0/i-21:0) (SMP0665935)

Organism: Rattus norvegicus
Category: Metabolite Pathway / Metabolic
Propagated by homology from SMP0225434

Summary
Cardiolipin (CL) is an important component of the inner mitochondrial membrane where it constitutes about 20% of the total lipid composition. It is essential for the optimal function of numerous enzymes that are involved in mitochondrial energy metabolism (Wikipedia). Cardiolipin biosynthesis occurs mainly in the mitochondria, but there also exists an alternative synthesis route for CDP-diacylglycerol that takes place in the endoplasmic reticulum. This second route may supplement this pathway. All membrane-localized enzymes are coloured dark green in the image. First, dihydroxyacetone phosphate (or glycerone phosphate) from glycolysis is used by the cytosolic enzyme glycerol-3-phosphate dehydrogenase [NAD(+)] to synthesize sn-glycerol 3-phosphate. Second, the mitochondrial outer membrane enzyme glycerol-3-phosphate acyltransferase esterifies an acyl-group to the sn-1 position of sn-glycerol 3-phosphate to form 1-acyl-sn-glycerol 3-phosphate (lysophosphatidic acid or LPA). Third, the enzyme 1-acyl-sn-glycerol-3-phosphate acyltransferase converts LPA into phosphatidic acid (PA or 1,2-diacyl-sn-glycerol 3-phosphate) by esterifying an acyl-group to the sn-2 position of the glycerol backbone. PA is then transferred to the inner mitochondrial membrane to continue cardiolipin synthesis. Fourth, magnesium-dependent phosphatidate cytidylyltransferase catalyzes the conversion of PA into CDP-diacylglycerol. Fifth, CDP-diacylglycerol--glycerol-3-phosphate 3-phosphatidyltransferase synthesizes phosphatidylglycerophosphate (PGP). Sixth, phosphatidylglycerophosphatase and protein-tyrosine phosphatase dephosphorylates PGP to form phosphatidylglycerol (PG). Last, cardiolipin synthase catalyzes the synthesis of cardiolipin by transferring a phosphatidyl group from a second CDP-diacylglycerol to PG. It requires a divalent metal cation cofactor.

References
PMID 15057822, PMID 22673903, PMID 15489334, PMID 15632090